Ether lipid metabolism in Homo sapiens
Subsystem of blankName (saracardoso/Metabolic_Models), a genome-scale metabolic model of Homo sapiens. It holds 8 reactions and 40 genes.

reaction | equation | compartment | EC | gene rule | PMID
MAR07598 | 2-acyl-1-alkyl-sn-glycero-3-phosphate + H2O → 1-alkyl-2-acylglycerol + Pi | cytosol | 3.1.3.4 | PLPP1 or LPIN2 or PLPPR2 or PLPPR4 or PLPPR3 or LPIN3 or LPIN1 or PLPP2 or PLPP5 or PLPP3 or PLPP4 | -
MAR07600 | 1-alkyl-2-acylglycerol + CDP-choline → 1-radyl-2-acyl-sn-glycero-3-phosphocholine + CMP + H+ | cytosol | 2.7.8.2 | CHPT1 or CEPT1 | -
MAR07615 | 1-radyl-2-acyl-sn-glycero-3-phosphocholine + H2O → 1-organyl-2-lyso-sn-glycero-3-phosphocholine + H+ + fatty acid pool | cytosol | 3.1.1.4 | PLA2G10 or PLA2G3 or PLA2G4C or PLA2G4A or PLA2G2D or PLA2G12A or PLA2G5 or PLA2G12B or PLA2G2F or PLA2G4D or PLB1 or PLA2G4F or JMJD7-PLA2G4B or PLA2G1B or PLAAT3 or PLA2G6 or PLA2G2C or PLA2G4E or PLA2G2A or PLA2G2E or PLA2G4B | - Closed in the default model.
MAR07614 | 1-organyl-2-lyso-sn-glycero-3-phosphocholine + acyl-CoA pool → 1-radyl-2-acyl-sn-glycero-3-phosphocholine + CoA | cytosol | 2.3.1.23 | LPCAT2 or LPCAT3 or LPCAT1 or LPCAT4 | - Closed in the default model.
MAR07610 | 1-alkyl-2-acetyl-sn-glycerol + CDP-choline ⇌ 2-acetyl-1-alkyl-sn-glycero-3-phosphocholine + CMP + H+ | cytosol | 2.7.8.2 | CHPT1 or CEPT1 | -
MAR10061: fatty acyl-CoA reduction | 2 H+ + 2 NADPH + acyl-CoA pool → CoA + 2 NADP+ + Hydroxy Alkyl Chain | peroxisome | - | FAR2 or FAR1 | -
MAR07602 | 1-(1-alkenyl)-sn-glycero-3-phosphoethanolamine + acyl-CoA pool → CoA + O-1-alk-1-enyl-2-acyl-sn-glycero-3-phosphoethanolamine | cytosol | 2.3.1.23 | LPCAT2 or LPCAT3 or LPCAT1 or LPCAT4 | - Closed in the default model.
MAR07603 | H2O + O-1-alk-1-enyl-2-acyl-sn-glycero-3-phosphoethanolamine → 1-(1-alkenyl)-sn-glycero-3-phosphoethanolamine + H+ + fatty acid pool | cytosol | 3.1.1.4 | PLA2G10 or PLA2G3 or PLA2G4C or PLA2G4A or PLA2G2D or PLA2G12A or PLA2G5 or PLA2G12B or PLA2G2F or PLA2G4D or PLB1 or PLA2G4F or JMJD7-PLA2G4B or PLA2G1B or PLAAT3 or PLA2G6 or PLA2G2C or PLA2G4E or PLA2G2A or PLA2G2E or PLA2G4B | - Closed in the default model.

Genes: PLPP1, LPIN2, PLPPR2, PLPPR4, PLPPR3, LPIN3, LPIN1, PLPP2, PLPP5, PLPP3, PLPP4, CHPT1, CEPT1, LPCAT2, LPCAT3, LPCAT1, LPCAT4, PLA2G10, PLA2G3, PLA2G4C, PLA2G4A, PLA2G2D, PLA2G12A, PLA2G5, PLA2G12B, PLA2G2F, PLA2G4D, PLB1, PLA2G4F, JMJD7-PLA2G4B, PLA2G1B, PLAAT3, PLA2G6, PLA2G2C, PLA2G4E, PLA2G2A, PLA2G2E, PLA2G4B, FAR2, FAR1